One subsystem of workspaceWorkingMsiModel25Aug (franciscozorrilla/Chalmers-iGEM2018), a genome-scale metabolic model of an organism or community that the file does not name: 12 reactions and 17 genes.

- FMN + H2O -> phosphate + riboflavin in the system. acid phosphatase (secreted) (EC 3.1.3.2), encoded by KQC43362.1 or KQC43365.1 or KQC44207.1 or KQC44986.1 or KQC45504.1 or KQC45505.1 or KQC45778.1 or KQC45812.1. Reaction included by getModelFromHomology
- AMP + ATP -> 2 ADP in the system. adenylate kinase (EC 2.7.4.10, 2.7.4.3), encoded by KQC44227.1 or KQC44757.1 or KQC45113.1. Reaction included by getModelFromHomology
- AMP + GTP <-> ADP + GDP in the system. adenylate kinase (GTP) (EC 2.7.4.10), encoded by KQC44227.1 or KQC44757.1. Reaction included by getModelFromHomology
- 7,8-dihydroneopterin 3'-triphosphate + 3 H2O -> 7,8-dihydroneopterin + 2 H+ + 3 phosphate in the system. alkaline phosphatase (dihydroneopterin) (EC 3.1.3.1, 3.1.3.54, 3.1.7.6), encoded by KQC44528.1. Reaction included by getModelFromHomology
- 5-(2-hydroxyethyl)-4-methylthiazole + ATP -> 4-methyl-5-(2-phosphonooxyethyl)thiazole + ADP + H+ in the system. hydroxyethylthiazole kinase (EC 2.5.1.3, 2.7.1.50), encoded by KQC40427.1. Reaction included by getModelFromHomology
- 4-amino-2-methyl-5-diphosphomethylpyrimidine + 4-methyl-5-(2-phosphonooxyethyl)thiazole + H+ -> diphosphate + TMP in the system. thiamine-phosphate diphosphorylase (EC 2.5.1.3, 2.7.1.50), encoded by KQC40427.1. Reaction included by getModelFromHomology
- H2O + TMP -> phosphate + thiamine in the system. thiamin phosphatase (EC 3.1.3.2), encoded by KQC43362.1 or KQC43365.1 or KQC44207.1 or KQC44986.1 or KQC45504.1 or KQC45505.1 or KQC45778.1 or KQC45812.1. Reaction included by getModelFromHomology
- ATP + thiamine -> AMP + H+ + TDP in the system. thiamine diphosphokinase (EC 2.7.6.2), encoded by KQC41014.1. Reaction included by getModelFromHomology
- 2 H2O + TDP -> H+ + 2 phosphate + thiamine in the system. thiamin diphosphatase (EC 3.1.3.2), encoded by KQC43362.1 or KQC43365.1 or KQC44207.1 or KQC44986.1 or KQC45504.1 or KQC45505.1 or KQC45778.1 or KQC45812.1. Reaction included by getModelFromHomology
- ATP + TDP -> ADP + thiamine(1+) triphosphate(4-) in the system. thiamine-diphosphate kinase (EC 2.7.6.2), encoded by KQC41014.1. Reaction included by getModelFromHomology
- 4-amino-5-hydroxymethyl-2-methylpyrimidine + ATP -> 4-amino-2-methyl-5-phosphomethylpyrimidine + ADP + H+ in the system. hydroxymethylpyrimidine kinase (ATP) (EC 2.7.1.49, 2.7.4.7), encoded by KQC40385.1 or KQC40750.1 or KQC41187.1. Reaction included by getModelFromHomology
- 4-amino-2-methyl-5-phosphomethylpyrimidine + ATP -> 4-amino-2-methyl-5-diphosphomethylpyrimidine + ADP in the system. phosphomethylpyrimidine kinase (EC 2.7.1.49, 2.7.4.7), encoded by KQC40385.1 or KQC40750.1 or KQC41187.1. Reaction included by getModelFromHomology

Genes: KQC43362.1, KQC43365.1, KQC44207.1, KQC44986.1, KQC45504.1, KQC45505.1, KQC45778.1, KQC45812.1, KQC44227.1, KQC44757.1, KQC45113.1, KQC44528.1, KQC40427.1, KQC40385.1, KQC40750.1, KQC41187.1, KQC41014.1

Subsystem: Thiamine metabolism